One subsystem of Generated by homology with MetaCyc database (JunGeng/Microbiota-D3), a genome-scale metabolic model of Ruminococcus sp. 5: 4 reactions and 4 genes.

reaction | equation | compartment | EC | gene rule | PMID
ornithine aminotransferase;ornithine delta-transaminase;ornithine delta-aminotransferase;ornithine-delta-aminotransferase | 2-oxoglutarate + L-ornithine ⇌ L-glutamate + L-glutamate-5-semialdehyde | system | 2.6.1.13 | WP_008706795.1 | -
glutamate 5-kinase;gamma-glutamyl kinase | ATP + L-glutamate → ADP + gamma-L-glutamyl 5-phosphate | system | 2.7.2.11 | WP_008703221.1 | -
glutamate-5-semialdehyde dehydrogenase;gamma-glutamyl phosphate reductase | gamma-L-glutamyl 5-phosphate + NADPH + H+ → L-glutamate-5-semialdehyde + NADP+ + phosphate | system | 1.2.1.41 | WP_020993924.1 | -
L-ornithine carbamoyltransferase;ornithine carbamoyltransferase, catabolic | carbamoyl phosphate + L-ornithine ⇌ L-citrulline + H+ + phosphate | system | 2.1.3.3 | WP_008707793.1 | -

Subsystem: L-citrulline biosynthesis